Reactions with no subsystem in Polymorphum gilvum (strain LMG 25793 / CGMCC 1.9160 / SL003B-26A1) (part 1 of 6)
Subsystem of Path2Models BMID000000141269, a genome-scale metabolic model of Polymorphum gilvum (strain LMG 25793 / CGMCC 1.9160 / SL003B-26A1). It holds 820 reactions and 640 genes.

reaction | equation | compartment | EC | gene rule | PMID
Cystathionine L-homocysteine-lyase (deaminating) | H2O + cystathionine <=> homocysteine zwitterion + NH4(+) + pyruvate | intracellular | 4.4.1.8 | SL003B_2003 | -
MNXR20390_i | a [glycine-cleavage complex H protein] N6-aminomethyldihydrolipoyl-L-lysine + (6S)-5,6,7,8-tetrahydrofolate <=> a [glycine-cleavage complex H protein] N6-dihydrolipoyl-L-lysine + NH4(+) + (6R)-5,10-methylenetetrahydrofolate | intracellular | 2.1.2.10 | MetaCyc_GJ0L_3423_MONOMER | -
MNXR23378_i | H(+) + NADH(2-) + a [glycine-cleavage complex H protein] N6-lipoyl-L-lysine <=> a [glycine-cleavage complex H protein] N6-dihydrolipoyl-L-lysine + NAD(+) | intracellular | 1.8.1.4 | MetaCyc_GJ0L_3423_MONOMER or MetaCyc_GJ0L_4278_MONOMER | -
2-Propyn-1-al:NAD+ oxidoreductase | H2O + prop-2-ynal + NAD(+) <=> 2 H(+) + NADH(2-) + propynoate | intracellular | 1.2.1.3 | SL003B_3527 | -
pyruvate:NAD+ 2-oxidoreductase (CoA-acetylating) | CoA + pyruvate + NAD(+) <=> NADH(2-) + CO(2) + acetyl-CoA(4-) | intracellular | 1.2.1.-, 1.2.1.51, 1.2.4.1, 1.8.1.4, 2.3.1.12 | SL003B_0453 or SL003B_1035 or SL003B_1036 or SL003B_1082 or SL003B_1083 or SL003B_1084 or SL003B_1093 or SL003B_2318 or SL003B_2319 or SL003B_2320 or SL003B_2321 or SL003B_2464 or SL003B_2465 or SL003B_4089 or SL003B_4229 or MetaCyc_GJ0L_1053_MONOMER or MetaCyc_GJ0L_2504_MONOMER or MetaCyc_GJ0L_4136_MONOMER | -
Acetyl-CoA:carbon-dioxide ligase (ADP-forming) | acetyl-CoA(4-) + Carboxybiotin-carboxyl-carrier protein <=> malonyl-CoA(5-) + Holo-[carboxylase] | intracellular | 6.4.1.2 | SL003B_0049 or SL003B_0336 or SL003B_0723 or SL003B_2043 or SL003B_2044 | -
biotin-carboxyl-carrier-protein:carbon-dioxide ligase (ADP-forming) | ATP + bicarbonate + Holo-[carboxylase] <=> Carboxybiotin-carboxyl-carrier protein + ADP + phosphate | intracellular | 6.3.4.14 | SL003B_0723 or SL003B_2043 or SL003B_0049 or SL003B_0336 or SL003B_2044 | -
Tetrahydrosarcinapterin + Acetyl-CoA <=> 5-Methyl-H4SPT + CoA + CO | 5,6,7,8-tetrahydrosarcinapterin + acetyl-CoA(4-) <=> 5-methyltetrahydrosarcinapterin(4-) + CoA + carbon monoxide(1+) | intracellular | 2.3.1.- | SL003B_1047 or SL003B_1048 or SL003B_1473 or SL003B_2498 or SL003B_2499 or SL003B_3013 or SL003B_3014 or SL003B_3015 or SL003B_3711 or SL003B_3713 | -
MNXR61984_i | H2O + acetyl-CoA(4-) + acetoacetyl-CoA <=> H(+) + CoA + (3S)-3-hydroxy-3-methylglutaryl-CoA(5-) | intracellular | 2.3.3.10 | - | -
MNXR24111_i | CoA + a [pyruvate dehydrogenase E2 protein] N6-S-acetyldihydrolipoyl-L-lysine <=> a [pyruvate dehydrogenase E2 protein] N6-dihydrolipoyl-L-lysine + acetyl-CoA(4-) | intracellular | 2.3.1.12 | MetaCyc_GJ0L_1053_MONOMER or MetaCyc_GJ0L_2356_MONOMER or MetaCyc_GJ0L_2504_MONOMER or MetaCyc_GJ0L_4136_MONOMER | -
MNXR24110_i | H(+) + NADH(2-) + a [pyruvate dehydrogenase E2 protein] N6-lipoyl-L-lysine <=> a [pyruvate dehydrogenase E2 protein] N6-dihydrolipoyl-L-lysine + NAD(+) | intracellular | 1.8.1.4 | MetaCyc_GJ0L_1053_MONOMER or MetaCyc_GJ0L_2504_MONOMER or MetaCyc_GJ0L_4136_MONOMER | -
2-Oxoglutarate dehydrogenase complex | CoA + 2-oxoglutarate + NAD(+) <=> NADH(2-) + CO(2) + succinyl-CoA(5-) | intracellular | 1.2.1.52, 1.2.4.2, 1.8.1.4, 2.3.1.61 | SL003B_1038 or SL003B_2318 or SL003B_4229 or SL003B_4230 or SL003B_4231 | -
3-methyl-2-oxobutanoate:[dihydrolipoyllysine-residue (2-methylpropanoyl)transferase] lipoyllysine 2-oxidoreductase (decarboxylating, acceptor-2-methylpropanoylating) | H(+) + 3-methyl-2-oxobutanoate + Enzyme N6-(lipoyl)lysine <=> CO(2) + [Dihydrolipoyllysine-residue (2-methylpropanoyl)transferase] S-(2-methylpropanoyl)dihydrolipoyllysine | intracellular | 1.2.4.4 | SL003B_1092 | -
(S)-3-Methyl-2-oxopentanoate:[dihydrolipoyllysine-residue (2-methylpropanoyl)transferase] lipoyllysine 2-oxidoreductase (decarboxylating, acceptor-2-methylpropanoylating) | H(+) + (S)-3-methyl-2-oxovalerate + Enzyme N6-(lipoyl)lysine <=> CO(2) + [Dihydrolipoyllysine-residue (2-methylpropanoyl)transferase] S-(2-methylbutanoyl)dihydrolipoyllysine | intracellular | 1.2.4.4 | SL003B_1092 | -
4-methyl-2-oxopentanoate:[dihydrolipoyllysine-residue (2-methylpropanoyl)transferase] lipoyllysine 2-oxidoreductase (decarboxylating, acceptor-2-methylpropanoylating) | H(+) + 4-methyl-2-oxopentanoate + Enzyme N6-(lipoyl)lysine <=> CO(2) + [Dihydrolipoyllysine-residue (2-methylpropanoyl)transferase] S-(3-methylbutanoyl)dihydrolipoyllysine | intracellular | 1.2.4.4 | SL003B_1092 | -
2-oxoglutarate:[dihydrolipoyllysine-residue succinyltransferase]-lipoyllysine 2-oxidoreductase (decarboxylating, acceptor-succinylating) | 2 H(+) + 2-oxoglutarate + Enzyme N6-(lipoyl)lysine <=> CO(2) + [Dihydrolipoyllysine-residue succinyltransferase] S-succinyldihydrolipoyllysine | intracellular | 1.2.4.2 | SL003B_1038 or SL003B_2318 or SL003B_4229 or SL003B_4230 or SL003B_4231 | -
R09094 | H(+) + formate <=> CO(2) + H2 | intracellular | - | SL003B_1278 or SL003B_1279 or SL003B_1280 or SL003B_1281 or SL003B_2127 or SL003B_2128 or SL003B_2129 or SL003B_2130 | -
RXN-13158.c | NAD(+) + (2R,3S)-3-isopropylmalate(2-) <=> NADH(2-) + CO(2) + 4-methyl-2-oxopentanoate | intracellular | 1.1.1.85 | SL003B_0365 or SL003B_0542 or MetaCyc_GJ0L_367_MONOMER or MetaCyc_GJ0L_552_MONOMER | -
MNXR20389_i | glycine + a [glycine-cleavage complex H protein] N6-lipoyl-L-lysine <=> a [glycine-cleavage complex H protein] N6-aminomethyldihydrolipoyl-L-lysine + CO(2) | intracellular | 1.4.4.2 | MetaCyc_GJ0L_3423_MONOMER | -
MNXR62394_i | H2O + pyruvate + L-glutamine residue <=> CO(2) + an ubiquinol + acetate | intracellular | 1.2.5.1 | MetaCyc_GJ0L_1053_MONOMER or MetaCyc_GJ0L_2504_MONOMER or MetaCyc_GJ0L_4136_MONOMER | -
MNXR61470_i | a reduced electron-transfer flavoprotein + L-glutamine residue <=> an ubiquinol + an oxidized electron-transfer flavoprotein | intracellular | 1.5.5.1 | MetaCyc_GJ0L_3394_MONOMER | -
MNXR63900_i | L-glutamine residue + sn-glycerol 3-phosphate(2-) <=> an ubiquinol + glycerone phosphate | intracellular | 1.1.5.3 | MetaCyc_GJ0L_374_MONOMER | -
MNXR62271_i | ethanol + L-glutamine residue <=> an ubiquinol + acetaldehyde | intracellular | 1.1.5.5 | MetaCyc_GJ0L_1122_MONOMER | -
MNXR63948_i | (S)-dihydroorotate + L-glutamine residue <=> an ubiquinol + orotate | intracellular | 1.3.5.2, 1.3.99.11 | MetaCyc_GJ0L_759_MONOMER or MetaCyc_GJ0L_3307_MONOMER | -
MNXR61961_i | beta-D-glucose + L-glutamine residue <=> an ubiquinol + D-glucono-1,5-lactone | intracellular | 1.1.5.2 | - | -
MNXR64189_i | succinate(2-) + L-glutamine residue <=> an ubiquinol + fumarate(2-) | intracellular | 1.3.5.1 | MetaCyc_GJ0L_185_MONOMER or MetaCyc_GJ0L_186_MONOMER or MetaCyc_GJ0L_188_MONOMER | -
MNXR63984_i | H(+) + an ubiquinol + (S)-1-pyrroline-5-carboxylate <=> L-proline + L-glutamine residue | intracellular | - | MetaCyc_GJ0L_1276_MONOMER or MetaCyc_GJ0L_3747_MONOMER | -
MNXR63906_i | 4 H(+) + 2 H2O + 2 L-glutamine residue <=> 4 H(+) + 2 an ubiquinol + dioxygen | intracellular | 1.10.3.- | MetaCyc_GJ0L_2674_MONOMER | -
MNXR62587_i | 5 H(+) + 2 H2O + 2 L-glutamine residue <=> 5 H(+) + 2 an ubiquinol + dioxygen | intracellular | 1.10.3.10, 1.10.3.11 | MetaCyc_GJ0L_2673_MONOMER or MetaCyc_GJ0L_2674_MONOMER | -
MNXR63912_i | H(+) + NADH(2-) + L-glutamine residue <=> an ubiquinol + NAD(+) | intracellular | 1.6.5.3, 1.6.5.9 | MetaCyc_GJ0L_2105_MONOMER or MetaCyc_GJ0L_2106_MONOMER or MetaCyc_GJ0L_2109_MONOMER or MetaCyc_GJ0L_2112_MONOMER or MetaCyc_GJ0L_2114_MONOMER or MetaCyc_GJ0L_2164_MONOMER or MetaCyc_GJ0L_3002_MONOMER | -
MNXR62045_i | 5 H(+) + NADH(2-) + L-glutamine residue <=> 4 H(+) + an ubiquinol + NAD(+) | intracellular | 1.6.5.3 | MetaCyc_GJ0L_2021_MONOMER or MetaCyc_GJ0L_2105_MONOMER or MetaCyc_GJ0L_2106_MONOMER or MetaCyc_GJ0L_2109_MONOMER or MetaCyc_GJ0L_2112_MONOMER or MetaCyc_GJ0L_2114_MONOMER or MetaCyc_GJ0L_2118_MONOMER or MetaCyc_GJ0L_2164_MONOMER or MetaCyc_GJ0L_2404_MONOMER or MetaCyc_GJ0L_3002_MONOMER | -
MNXR61449_i | 2 a reduced c-type cytochrome + L-glutamine residue <=> an ubiquinol + 2 ferricytochrome c | intracellular | 1.10.2.2 | MetaCyc_GJ0L_372_MONOMER or MetaCyc_GJ0L_1191_MONOMER | -
MNXR63083_i | 3 H(+) + a reduced c-type cytochrome + nitric oxide <=> ferricytochrome c + hydroxylamine | intracellular | 1.7.2.- | - | -
MNXR61976_i | H2O + 2 ferricytochrome c + hydroxylamine <=> 5 H(+) + nitrite + 2 a reduced c-type cytochrome | intracellular | 1.7.2.- | - | -
MNXR64192_i | H2O + 2 ferricytochrome c + HSO(3)(-) <=> 2 a reduced c-type cytochrome + sulfate | intracellular | 1.8.2.1 | MetaCyc_GJ0L_2741_MONOMER | -
MNXR61999_i | (S)-lactate + 2 ferricytochrome c <=> 2 a reduced c-type cytochrome + pyruvate | intracellular | 1.1.2.3 | MetaCyc_GJ0L_3212_MONOMER | -
MNXR63084_i | a reduced c-type cytochrome + an oxidized cytochrome c554 <=> a reduced cytochrome c554 + ferricytochrome c | intracellular | - | - | -
MNXR62050_i | H2O + 2 ferricytochrome c + dinitrogen oxide <=> 2 H(+) + 2 a reduced c-type cytochrome + 2 nitric oxide | intracellular | 1.7.2.5 | MetaCyc_GJ0L_589_MONOMER or MetaCyc_GJ0L_590_MONOMER or MetaCyc_GJ0L_591_MONOMER or MetaCyc_GJ0L_592_MONOMER | -
MNXR62051_i | H2O + nitric oxide + ferricytochrome c <=> 2 H(+) + nitrite + a reduced c-type cytochrome | intracellular | 1.7.2.1 | MetaCyc_GJ0L_578_MONOMER or MetaCyc_GJ0L_583_MONOMER or MetaCyc_GJ0L_586_MONOMER | -
MNXR61471_i | 7 H(+) + nitrite + 6 a reduced c-type cytochrome <=> NH4(+) + 2 H2O + 6 ferricytochrome c | intracellular | 1.7.2.2 | MetaCyc_GJ0L_578_MONOMER | -
MNXR62554_i | H2O + 2 ferricytochrome c + dinitrogen <=> 2 H(+) + 2 a reduced c-type cytochrome + dinitrogen oxide | intracellular | 1.7.2.4 | MetaCyc_GJ0L_574_MONOMER | -
MNXR61914_i | 2 H2O + 4 ferricytochrome c <=> 4 a reduced c-type cytochrome + dioxygen | intracellular | 1.9.3.1 | MetaCyc_GJ0L_895_MONOMER or MetaCyc_GJ0L_984_MONOMER or MetaCyc_GJ0L_3253_MONOMER or MetaCyc_GJ0L_3254_MONOMER or MetaCyc_GJ0L_3255_MONOMER or MetaCyc_GJ0L_3256_MONOMER or MetaCyc_GJ0L_3438_MONOMER or MetaCyc_GJ0L_3439_MONOMER or MetaCyc_GJ0L_3442_MONOMER or MetaCyc_GJ0L_3443_MONOMER | -
MNXR61915_i | 2 H2O + 2 ferricytochrome c <=> 2 a reduced c-type cytochrome + hydrogen peroxide | intracellular | 1.11.1.5 | MetaCyc_GJ0L_1200_MONOMER | -
MNXR21290_i | 6-(2-amino-2-carboxylatoethyl)-1,2,3,4-tetrahydroquinoline-2,4-dicarboxylate + dioxygen <=> 6-(2-amino-2-carboxylatoethyl)-7-hydroxy-8-oxo-1,2,3,4,7,8-hexahydroquinoline-2,4-dicarboxylate | intracellular | - | - | -
MNXR21291_i | 2 H(+) + 2 H2O + 2 hydrogen peroxide + pyrroloquinoline quinone <=> 3 dioxygen + 6-(2-amino-2-carboxylatoethyl)-7-hydroxy-8-oxo-1,2,3,4,7,8-hexahydroquinoline-2,4-dicarboxylate | intracellular | - | MetaCyc_GJ0L_362_MONOMER | -
MNXR19275_i | H(+) + 6-(2-azaniumyl-2-carboxylatoethyl)-7,8-dioxo-1,2,3,4,7,8-hexahydroquinoline-2,4-dicarboxylate + 3 dioxygen <=> 4,5-dioxo-4,5-dihydro-1H-pyrrolo[2,3-f]quinoline-2,7,9-tricarboxylate + 2 H2O + 2 hydrogen peroxide | intracellular | 1.3.3.11 | MetaCyc_GJ0L_362_MONOMER | -
MNXR62055_i | H2O + 3-demethylubiquinol-8 + an oxidized electron acceptor <=> 5-methoxy-2-methyl-3-octaprenylhydroquinone + AH2 + dioxygen | intracellular | 1.14.-.- | MetaCyc_GJ0L_2278_MONOMER | -
MNXR36762_i | H(+) + 5-methoxy-2-methyl-3-octaprenylhydroquinone + S-adenosyl-L-homocysteine <=> S-adenosyl-L-methionine + 6-methoxy-2-octaprenylhydroquinone | intracellular | 2.1.1.201 | MetaCyc_GJ0L_4379_MONOMER | -
MNXR36761_i | H2O + NADP(+) + 6-methoxy-2-octaprenylhydroquinone <=> H(+) + 2-methoxy-6-(all-trans-octaprenyl)phenol + dioxygen + NADPH | intracellular | 1.14.13.- | MetaCyc_GJ0L_2278_MONOMER | -
MNXR37831_i | 3 H2O + isobutyryl-CoA + 2 a malonyl-[acp] <=> CoA + 4 dioxygen + 8-methylnonenoate + 2 holo-[acyl-carrier protein] | intracellular | - | MetaCyc_GJ0L_2827_MONOMER | -
MNXR62130_i | H(+) + 5'-S-methyl-5'-thioadenosine + VAI-2 + holo-[acyl-carrier protein] <=> S-adenosyl-L-methionine + an octanoyl-[acp] | intracellular | 2.3.1.184 | MetaCyc_GJ0L_4443_MONOMER | -
MNXR63794_i | H(+) + an octanoyl-[acp] + malonyl-CoA <=> CoA + CO(2) + a 3-oxo-decanoyl-[acp] | intracellular | 2.3.1.41 | MetaCyc_GJ0L_2827_MONOMER | -
MNXR23871_i | H(+) + NADPH + a 3-oxo-decanoyl-[acp] <=> NADP(+) + an (R)-3-hydroxydecanoyl-[acp] | intracellular | 1.1.1.100 | MetaCyc_GJ0L_2827_MONOMER | -
MNXR20342_i | H2O + a trans-Δ2-decenoyl-[acp] <=> an (R)-3-hydroxydecanoyl-[acp] | intracellular | 4.2.1.59 | - | -
MNXR1262_i | H(+) + cobalt-precorrin-6A + NADPH <=> cobalt-precorrin-6B + NADP(+) | intracellular | - | - | -
MNXR17541_i | H(+) + S-adenosyl-L-homocysteine + cobalt-precorrin-7 <=> S-adenosyl-L-methionine + cobalt-precorrin-6B | intracellular | 2.1.1.- | MetaCyc_GJ0L_3948_MONOMER | -
MNXR19361_i | H(+) + S-adenosyl-L-homocysteine + a protein L-β-isoaspartate α-methyl ester <=> S-adenosyl-L-methionine + a [protein]-L-β-isoaspartate | intracellular | 2.1.1.77 | MetaCyc_GJ0L_2236_MONOMER | -
S-adenosyl-L-methionine:tRNA 5-methylaminomethyl-2-thiouridine methyltransferase | H(+) + S-adenosyl-L-homocysteine + tRNA containing 5-methylaminomethyl-2-thiouridylate <=> S-adenosyl-L-methionine + a tRNA containing 5-aminomethyl-2-thiouridine | intracellular | 2.1.1.61 | MetaCyc_GJ0L_1156_MONOMER | -
MNXR62127_i | H(+) + 5'-S-methyl-5'-thioadenosine + N-(3-oxohexanoyl)homoserine lactone + holo-[acyl-carrier protein] <=> S-adenosyl-L-methionine + a 3-oxo-hexanoyl-[acp] | intracellular | 2.3.1.184 | MetaCyc_GJ0L_4443_MONOMER | -
MNXR63792_i | H(+) + a butyryl-[acp] + malonyl-CoA <=> CoA + CO(2) + a 3-oxo-hexanoyl-[acp] | intracellular | 2.3.1.41 | MetaCyc_GJ0L_2827_MONOMER | -
MNXR23864_i | H(+) + NADPH + a 3-oxo-hexanoyl-[acp] <=> an (R)-3-hydroxyhexanoyl-[acp] + NADP(+) | intracellular | 1.1.1.100 | - | -
MNXR23865_i | H2O + a trans hex-2-enoyl-[acp] <=> an (R)-3-hydroxyhexanoyl-[acp] | intracellular | 4.2.1.59 | MetaCyc_GJ0L_2827_MONOMER | -
MNXR23874_i | H(+) + NADPH + a 3-oxo-dodecanoyl-[acp] <=> a (R)-3-hydroxydodecanoyl-[acp] + NADP(+) | intracellular | 1.1.1.100 | MetaCyc_GJ0L_2827_MONOMER | -
MNXR23875_i | H2O + a trans dodec-2-enoyl-[acp] <=> a (R)-3-hydroxydodecanoyl-[acp] | intracellular | 4.2.1.59 | MetaCyc_GJ0L_2827_MONOMER | -
RXN-14023 | glycolaldehyde + H(+) + NADPH <=> ethylene glycol + NADP(+) | intracellular | - | MetaCyc_GJ0L_2187_MONOMER or MetaCyc_GJ0L_3199_MONOMER or MetaCyc_GJ0L_3501_MONOMER or MetaCyc_GJ0L_3573_MONOMER or MetaCyc_GJ0L_3607_MONOMER or MetaCyc_GJ0L_3994_MONOMER | -
MNXR23868_i | H(+) + NADPH + a 3-oxo-octanoyl-[acp] <=> a (R)-3-hydroxyoctanoyl-[acp] + NADP(+) | intracellular | 1.1.1.100 | MetaCyc_GJ0L_2827_MONOMER | -
MNXR20007_i | H2O + a trans oct-2-enoyl-[acp] <=> a (R)-3-hydroxyoctanoyl-[acp] | intracellular | 4.2.1.59 | MetaCyc_GJ0L_2827_MONOMER | -
MNXR62516_i | H(+) + H(+) + apo-4'-lycopenoate + NADPH <=> apo-4'-lycopenal + H2O + NADP(+) | intracellular | 1.2.1.- | MetaCyc_GJ0L_2187_MONOMER or MetaCyc_GJ0L_3199_MONOMER or MetaCyc_GJ0L_3501_MONOMER or MetaCyc_GJ0L_3573_MONOMER or MetaCyc_GJ0L_3607_MONOMER or MetaCyc_GJ0L_3994_MONOMER | -
MNXR23878_i | H(+) + NADPH + a 3-oxo-myristoyl-[acp] <=> NADP(+) + an (3R)-3-hydroxymyristoyl-[acp] | intracellular | 1.1.1.100 | MetaCyc_GJ0L_2827_MONOMER | -
MNXR23879_i | H2O + a trans tetradec-2-enoyl-[acp] <=> an (3R)-3-hydroxymyristoyl-[acp] | intracellular | 4.2.1.59 | MetaCyc_GJ0L_2139_MONOMER | -
MNXR38095_i | UDP-N-acetyl-alpha-D-glucosamine(2-) + an (3R)-3-hydroxymyristoyl-[acp] <=> UDP-3-O-[(3R)-3-hydroxytetradecanoyl]-N-acetyl-alpha-D-glucosamine + holo-[acyl-carrier protein] | intracellular | 2.3.1.129 | MetaCyc_GJ0L_2140_MONOMER | -
MNXR62131_i | H(+) + 5'-S-methyl-5'-thioadenosine + HAI-1 + holo-[acyl-carrier protein] <=> S-adenosyl-L-methionine + a (R)-3-hydroxybutanoyl-[acp] | intracellular | 2.3.1.184 | MetaCyc_GJ0L_4443_MONOMER | -
MNXR20006_i | H2O + a crotonyl-[acp] <=> a (R)-3-hydroxybutanoyl-[acp] | intracellular | 4.2.1.59 | - | -
MNXR23861_i | H(+) + NADPH + an acetoacetyl-[acp] <=> NADP(+) + a (R)-3-hydroxybutanoyl-[acp] | intracellular | 1.1.1.100 | MetaCyc_GJ0L_2827_MONOMER | -
MNXR23862_i | H(+) + NADPH + a crotonyl-[acp] <=> NADP(+) + a butyryl-[acp] | intracellular | 1.3.1.39 | MetaCyc_GJ0L_2827_MONOMER | -
MNXR62129_i | H(+) + 5'-S-methyl-5'-thioadenosine + N-butyryl-L-homoserine lactone + holo-[acyl-carrier protein] <=> S-adenosyl-L-methionine + a butyryl-[acp] | intracellular | 2.3.1.184 | MetaCyc_GJ0L_4443_MONOMER | -
MNXR62128_i | H(+) + 5'-S-methyl-5'-thioadenosine + N-(3-oxododecanoyl)homoserine lactone + holo-[acyl-carrier protein] <=> S-adenosyl-L-methionine + a 3-oxo-dodecanoyl-[acp] | intracellular | 2.3.1.184 | MetaCyc_GJ0L_4443_MONOMER | -
MNXR63795_i | H(+) + a decanoyl-[acp] + malonyl-CoA <=> CoA + CO(2) + a 3-oxo-dodecanoyl-[acp] | intracellular | 2.3.1.41 | MetaCyc_GJ0L_2827_MONOMER | -
MNXR37883_i | CO(2) + a 3-oxo-dodecanoyl-[acp] + holo-[acyl-carrier protein] <=> a decanoyl-[acp] + a malonyl-[acp] | intracellular | 2.3.1.41 | - | -
MNXR23872_i | H(+) + NADPH + a trans-Δ2-decenoyl-[acp] <=> NADP(+) + a decanoyl-[acp] | intracellular | 1.3.1.39 | MetaCyc_GJ0L_2827_MONOMER | -
primary_alcohol:NADP+ oxidoreductase | H(+) + aldehyde + NADPH <=> NADP(+) + a primary alcohol | intracellular | 1.1.1.2, 1.1.1.71 | MetaCyc_GJ0L_1122_MONOMER | -
MNXR37387_i | a primary alcohol + 2 an oxidized cytochrome c550 <=> aldehyde + 2 a reduced cytochrome c550 | intracellular | 1.1.2.8 | MetaCyc_GJ0L_1122_MONOMER | -
alcohol:azurin oxidoreductase | a primary alcohol + an oxidized azurin <=> aldehyde + a reduced azurin | intracellular | 1.1.9.1 | MetaCyc_GJ0L_1122_MONOMER | -
MNXR37386_i | 2 an oxidized cytochrome cL + a primary alcohol <=> 2 a reduced cytochrome cL + aldehyde | intracellular | 1.1.2.7 | MetaCyc_GJ0L_1122_MONOMER | -
aldehyde:NADP+ oxidoreductase | H2O + aldehyde + NADP(+) <=> 2 H(+) + NADPH + fatty acid anion | intracellular | 1.2.1.4, 1.2.1.5 | MetaCyc_GJ0L_2187_MONOMER or MetaCyc_GJ0L_3199_MONOMER or MetaCyc_GJ0L_3501_MONOMER or MetaCyc_GJ0L_3573_MONOMER or MetaCyc_GJ0L_3607_MONOMER or MetaCyc_GJ0L_3994_MONOMER | -
Acyl phosphate phosphohydrolase | H(+) + fatty acid anion + phosphate <=> acyl monophosphate + H2O | intracellular | 3.6.1.7 | MetaCyc_GJ0L_1816_MONOMER | -
MNXR61847_i | acetate + a 2,3,4-saturated fatty acyl CoA <=> acetyl-CoA(4-) + fatty acid anion | intracellular | 2.8.3.8 | MetaCyc_GJ0L_2758_MONOMER | -
Acyl-CoA hydrolase | H2O + acyl-CoA <=> H(+) + CoA + fatty acid anion | intracellular | 3.1.2.18, 3.1.2.19, 3.1.2.20 | MetaCyc_GJ0L_111_MONOMER | -
Aldehyde:oxygen oxidoreductase | H2O + aldehyde + dioxygen <=> H(+) + hydrogen peroxide + fatty acid anion | intracellular | 1.2.3.1 | MetaCyc_GJ0L_1494_MONOMER | -
Carboxylic-ester hydrolase | H(+) + fatty acid anion + a primary alcohol <=> carboxylic ester + H2O | intracellular | 3.1.1.1 | MetaCyc_GJ0L_2978_MONOMER or MetaCyc_GJ0L_3126_MONOMER | -
MNXR19386_i | CoA + CO(2) + an acetoacetyl-[acp] <=> acetyl-CoA(4-) + a malonyl-[acp] | intracellular | 2.3.1.180 | MetaCyc_GJ0L_64_MONOMER or MetaCyc_GJ0L_1956_MONOMER or MetaCyc_GJ0L_2440_MONOMER | -
MNXR62017_i | H(+) + holo-[acyl-carrier protein] + malonyl-CoA <=> CoA + a malonyl-[acp] | intracellular | 2.3.1.39 | MetaCyc_GJ0L_2443_MONOMER or MetaCyc_GJ0L_2827_MONOMER | -
MNXR47463_i | CO(2) + an acetoacetyl-[acp] + holo-[acyl-carrier protein] <=> acetyl-[acyl-carrier protein] + a malonyl-[acp] | intracellular | 2.3.1.41 | MetaCyc_GJ0L_64_MONOMER or MetaCyc_GJ0L_1956_MONOMER or MetaCyc_GJ0L_2440_MONOMER or MetaCyc_GJ0L_2827_MONOMER | -
MNXR24531_i | CoA + CO(2) + a 3-oxo-behenoyl-[acp] <=> icosanoyl-CoA(4-) + a malonyl-[acp] | intracellular | 2.3.1.41 | MetaCyc_GJ0L_64_MONOMER or MetaCyc_GJ0L_1956_MONOMER or MetaCyc_GJ0L_2440_MONOMER | -
MNXR37931_i | a cis-Δ3-decenoyl-[acp] + a malonyl-[acp] <=> a 3-oxo-cis-Δ5-dodecenoyl-[acp] + CO(2) + holo-[acyl-carrier protein] | intracellular | - | MetaCyc_GJ0L_64_MONOMER or MetaCyc_GJ0L_1956_MONOMER or MetaCyc_GJ0L_2440_MONOMER | -
MNXR24130_i | H(+) + a 3-oxo-cis-Δ5-dodecenoyl-[acp] + NADPH <=> a 3R-hydroxy cis Δ5-dodecenoyl-[acp] + NADP(+) | intracellular | 1.1.1.100 | - | -
MNXR24131_i | a trans-Δ3-cis-Δ5-dodecenoyl-[acp] + H2O <=> a 3R-hydroxy cis Δ5-dodecenoyl-[acp] | intracellular | 4.2.1.59 | - | -
RXN0-7021 | 2-dehydro-L-idonate + NADPH + H(+) <=> L-idonate + NADP(+) | intracellular | - | MetaCyc_GJ0L_67_MONOMER | -
MNXR23869_i | H(+) + NADPH + a trans oct-2-enoyl-[acp] <=> NADP(+) + an octanoyl-[acp] | intracellular | 1.3.1.39 | MetaCyc_GJ0L_2827_MONOMER | -
MNXR62757_i | holo-[acyl-carrier protein] + a [glycine-cleavage complex H protein] N6-octanoyl-L-lysine <=> an octanoyl-[acp] + glycine cleavage system lipoyl carrier | intracellular | 2.3.1.181 | MetaCyc_GJ0L_2321_MONOMER | -
MNXR63989_i | an octanoyl-[acp] + lipoylprotein <=> a [lipoyl-carrier protein] N6-octanoyl-L-lysine + holo-[acyl-carrier protein] | intracellular | 2.3.1.181 | MetaCyc_GJ0L_1823_MONOMER or MetaCyc_GJ0L_2321_MONOMER | -
MNXR62756_i | a [glycine-cleavage complex H protein] N6-octanoyl-L-lysine + lipoylprotein <=> a [lipoyl-carrier protein] N6-octanoyl-L-lysine + glycine cleavage system lipoyl carrier | intracellular | 2.3.1.- | - | -
MNXR63877_i | ATP + octanoate + lipoylprotein <=> diphosphate(3-) + AMP + a [lipoyl-carrier protein] N6-octanoyl-L-lysine | intracellular | - | - | -
MNXR63990_i | 2 5'-deoxyadenosine + 2 L-methionine zwitterion + a [lipoyl-carrier protein] N6-lipoyl-L-lysine <=> 2 S-adenosyl-L-methionine + a [lipoyl-carrier protein] N6-octanoyl-L-lysine + 2 hydrogen sulfide | intracellular | 2.8.1.8 | MetaCyc_GJ0L_2352_MONOMER or MetaCyc_GJ0L_2952_MONOMER | -
MNXR9219_i | 2 H(+) + S-adenosyl-L-methionine + cobalt-precorrin-7 <=> CO(2) + S-adenosyl-L-homocysteine + cobalt-precorrin-8x | intracellular | 2.1.1.196 | MetaCyc_GJ0L_3948_MONOMER | -
MNXR37818_i | cobalt-precorrin-8x <=> cobyrinate | intracellular | - | MetaCyc_GJ0L_3946_MONOMER | -
MNXR63614_i | 2 H2O + 2 ATP + 2 L-glutamine zwitterion + cobyrinate <=> 3 H(+) + 2 ADP + 2 L-glutamate + 2 phosphate + cob(II)yrinic acid a,c diamide(4-) | intracellular | 6.3.5.11 | MetaCyc_GJ0L_3952_MONOMER | -
MNXR62101_i | 3 H(+) + flavin mononucleotide + 2 cob(I)yrinate a,c-diamide <=> FMNH2 + 2 cob(II)yrinic acid a,c diamide(4-) | intracellular | 1.16.8.1 | MetaCyc_GJ0L_1196_MONOMER | -
MNXR23444_i | H(+) + NADH(2-) + FMNH2 + dioxygen <=> 5,6-dimethylbenzimidazole + D-erythrose 4-phosphate(2-) + unknown + NAD(+) | intracellular | 1.14.99.40 | - | -
L-Histidinol:NAD+ oxidoreductase | 3 H(+) + 2 NADH(2-) + L-histidine zwitterion <=> L-histidinol(1+) + H2O + 2 NAD(+) | intracellular | 1.1.1.23 | SL003B_3104 or MetaCyc_GJ0L_3147_MONOMER | -
glycine:NAD+ oxidoreductase (deaminating) | H2O + glycine + NAD(+) <=> H(+) + NADH(2-) + NH4(+) + glyoxylate | intracellular | 1.4.1.1, 1.4.1.10 | MetaCyc_GJ0L_3420_MONOMER or MetaCyc_GJ0L_3421_MONOMER | -
MNXR3074_i | D-threo-isocitrate(3-) <=> succinate(2-) + glyoxylate | intracellular | 4.1.3.1 | MetaCyc_GJ0L_3878_MONOMER | -
MNXR22522_i | 2 H2O + acetyl-CoA(4-) <=> 5 H(+) + CoA + glyoxylate | intracellular | - | - | -
sarcosine:oxygen oxidoreductase (deaminating) | H2O + sarcosine + dioxygen <=> hydrogen peroxide + methylammonium + glyoxylate | intracellular | 1.4.3.19 | MetaCyc_GJ0L_1977_MONOMER or MetaCyc_GJ0L_1978_MONOMER or MetaCyc_GJ0L_1979_MONOMER | -
pesudooxynicotine oxidase | H2O + dioxygen + pseudooxynicotine <=> 4-oxo-4-(pyridin-3-yl)butanal + hydrogen peroxide + methylammonium | intracellular | 1.4.3.24 | - | -
3-succinoylsemialdehyde-pyridine dehydrogenase | 2 H(+) + NADPH + 4-oxo-4-(pyridin-3-yl)butanoate <=> 4-oxo-4-(pyridin-3-yl)butanal + H2O + NADP(+) | intracellular | 1.2.1.83 | - | -
MNXR23882_i | H(+) + NADPH + a 3-oxo-palmitoyl-[acp] <=> an (R)-3-hydroxypalmitoyl-[acp] + NADP(+) | intracellular | 1.1.1.100 | MetaCyc_GJ0L_2827_MONOMER | -
MNXR20008_i | H2O + a trans hexadecenoyl-[acp] <=> an (R)-3-hydroxypalmitoyl-[acp] | intracellular | 4.2.1.59 | MetaCyc_GJ0L_2827_MONOMER | -
MNXR23866_i | H(+) + NADPH + a trans hex-2-enoyl-[acp] <=> NADP(+) + a hexanoyl-[acp] | intracellular | 1.3.1.39 | MetaCyc_GJ0L_2827_MONOMER | -
MNXR63793_i | H(+) + a hexanoyl-[acp] + malonyl-CoA <=> CoA + CO(2) + a 3-oxo-octanoyl-[acp] | intracellular | 2.3.1.41 | MetaCyc_GJ0L_2827_MONOMER | -
MNXR62126_i | H(+) + 5'-S-methyl-5'-thioadenosine + AAI + holo-[acyl-carrier protein] <=> S-adenosyl-L-methionine + a 3-oxo-octanoyl-[acp] | intracellular | 2.3.1.184 | MetaCyc_GJ0L_4443_MONOMER | -
MNXR37881_i | CO(2) + a 3-oxo-octanoyl-[acp] + holo-[acyl-carrier protein] <=> a malonyl-[acp] + a hexanoyl-[acp] | intracellular | 2.3.1.41 | - | -
MNXR36837_i | CO(2) + a 3-oxoacyl-[acp] + holo-[acyl-carrier protein] <=> a 2,3,4-saturated fatty acyl-[acp] + a malonyl-[acp] | intracellular | 2.3.1.41 | MetaCyc_GJ0L_64_MONOMER or MetaCyc_GJ0L_1956_MONOMER or MetaCyc_GJ0L_2440_MONOMER or MetaCyc_GJ0L_2827_MONOMER | -
MNXR20331_i | H(+) + a trans-2-enoyl-[acyl-carrier protein] + NADPH <=> NADP(+) + a 2,3,4-saturated fatty acyl-[acp] | intracellular | 1.3.1.10 | MetaCyc_GJ0L_2827_MONOMER | -
MNXR63931_i | a 1,2-diacylglycerol-3-phosphate + holo-[acyl-carrier protein] <=> 1-acyl-sn-glycerol 3-phosphate + a 2,3,4-saturated fatty acyl-[acp] | intracellular | 2.3.1.51 | - | -
acyl-ACP:sn-glycerol-3-phosphate 1-O-acyltransferase | sn-glycerol 3-phosphate(2-) + acyl-[acyl-carrier protein] <=> 1-acyl-sn-glycerol 3-phosphate + holo-[acyl-carrier protein] | intracellular | 2.3.1.15 | MetaCyc_GJ0L_1875_MONOMER | -
acyl-ACP:1-acyl-sn-glycerol-3-phosphate 2-O-acyltransferase | a 1,2-diacylglycerol-3-phosphate + holo-[acyl-carrier protein] <=> 1-acyl-sn-glycerol 3-phosphate + acyl-[acyl-carrier protein] | intracellular | 2.3.1.51 | MetaCyc_GJ0L_134_MONOMER | -
MNXR61507_i | H(+) + 5'-S-methyl-5'-thioadenosine + an acyl-homoserine lactone + holo-[acyl-carrier protein] <=> S-adenosyl-L-methionine + acyl-[acyl-carrier protein] | intracellular | 2.3.1.184 | MetaCyc_GJ0L_4443_MONOMER | -